SRR9274656.asm1 (Gibbons-Lab/2021_microbiome_course_data): Sterol Biosynthesis
Organism: an organism or community that the file does not name
4 reactions and 1 gene.
The model file names no subsystems; reactions are grouped by the subsystem or pathway that their identifiers have in BiGG, VMH, KEGG or MetaCyc, so a group may be only a fragment of its pathway.

1. Hydroxymethylglutaryl CoA reductase (HMGCOAR), EC 1.1.1.34
   CoA + R Mevalonate + 2 NADP+ <-> 2 H+ + Hydroxymethylglutaryl CoA + 2 NADPH  (cytosol)

2. Mevalonate kinase  atp (MEVK1), EC 2.7.1.36
   ATP + R Mevalonate -> R 5 Phosphomevalonate + ADP + H+  (cytosol)
   Genes: k141_41_166

3. Phosphomevalonate kinase (PMEVK), EC 2.7.4.2
   R 5 Phosphomevalonate + ATP -> R 5 Diphosphomevalonate + ADP  (cytosol)

4. Diphosphomevalonate decarboxylase (DPMVD), EC 4.1.1.33
   R 5 Diphosphomevalonate + ATP -> ADP + CO2 + Isopentenyl diphosphate + Phosphate  (cytosol)